A KEGG organism pathway
Organism: Bifidobacterium animalis subsp. lactis BB-12 (Prokaryotes > Bacteria > Actinomycetota > Bifidobacterium)
Projected from a reference pathway through KEGG orthologs, so not all of it need apply to this organism.

Reactions
Hexadecanoic acid <=> Palmitoyl-CoA. ATP + Hexadecanoic acid + CoA <=> AMP + Palmitoyl-CoA + Diphosphate (R01280, EC 6.2.1.3). Catalysed by long-chain-fatty-acid---CoA ligase: BIF_00162, BIF_00380, BIF_00385, BIF_01159.
Primary alcohol <=> Aldehyde. Primary alcohol + NAD+ <=> Aldehyde + NADH + H+ (R00623, EC 1.1.1.1). Catalysed by acetaldehyde dehydrogenase / alcohol dehydrogenase: adhE (BIF_02099).

Name of this pathway: Fatty acid degradation - Bifidobacterium animalis subsp. lactis BB-12
KEGG pathway bbb00071
Class: Metabolism > Lipid metabolism

Modules complete in this genome
beta-Oxidation, acyl-CoA synthesis (M00086)
